A KEGG organism pathway
Organism: Paracoccus aminophilus (Prokaryotes > Bacteria > Alphaproteobacteria > Paracoccus) (part 4 of 9)
Derived from the reference map by orthology, which does not show that the pathway is active here.

## Reaction sequence 53 (genes listed for only part of it)
(1) CO2 + D-Ribulose 1,5-bisphosphate <=> 3-Phospho-D-glycerate. Reaction R00024. No gene is listed for this step.
(2) 3-Phospho-D-glycerate <=> 3-Phospho-D-glyceroyl phosphate. Reaction R01512 (JCM7686_0857), as in step 4 of reaction sequence 13.
(3) 3-Phospho-D-glyceroyl phosphate <=> D-Glyceraldehyde 3-phosphate. Reaction R01061 (JCM7686_0710), as in step 5 of reaction sequence 13.
(4) D-Glyceraldehyde 3-phosphate <=> Glycerone phosphate. Reaction R01015 (JCM7686_0932), as in step 6 of reaction sequence 13.
(5) D-Glyceraldehyde 3-phosphate + Glycerone phosphate <=> D-Fructose 1,6-bisphosphate. Reaction R01068 (JCM7686_0855), as in step 7 of reaction sequence 13.
(6) D-Fructose 1,6-bisphosphate <=> D-Fructose 6-phosphate. Reaction R00762 (JCM7686_1079), as in step 8 of reaction sequence 13.
(7) D-Fructose 6-phosphate + D-Glyceraldehyde 3-phosphate <=> D-Erythrose 4-phosphate + D-Xylulose 5-phosphate. Reaction R01067 (JCM7686_1570), as in step 8 of reaction sequence 4.
(8) D-Erythrose 4-phosphate + Glycerone phosphate <=> Sedoheptulose 1,7-bisphosphate. Sedoheptulose 1,7-bisphosphate <=> Glycerone phosphate + D-Erythrose 4-phosphate (R01829, EC 4.1.2.13). Catalysed by fructose-bisphosphate aldolase, class I: JCM7686_0855.
(9) From the product of step 7: D-Erythrose 4-phosphate + D-Fructose 6-phosphate <=> Sedoheptulose 7-phosphate + D-Glyceraldehyde 3-phosphate. Reaction R08575 (JCM7686_0399), as in step 7 of reaction sequence 4.
(10) From the product of step 8: Sedoheptulose 1,7-bisphosphate <=> Sedoheptulose 7-phosphate. Sedoheptulose 1,7-bisphosphate + H2O <=> Sedoheptulose 7-phosphate + Orthophosphate (R01845, EC 3.1.3.11, 3.1.3.37). Catalysed by fructose-1,6-bisphosphatase II / sedoheptulose-1,7-bisphosphatase: JCM7686_1079.
(11) Sedoheptulose 7-phosphate + D-Glyceraldehyde 3-phosphate <=> D-Ribose 5-phosphate + D-Xylulose 5-phosphate. Reaction R01641 (JCM7686_1570), as in step 6 of reaction sequence 4.
(12) D-Ribose 5-phosphate <=> D-Ribulose 5-phosphate. Reaction R01056 (JCM7686_1387), as in step 5 of reaction sequence 4.
(13) From the product of step 11: D-Xylulose 5-phosphate <=> D-Ribulose 5-phosphate. Reaction R01529 (JCM7686_2973), as in step 4 of reaction sequence 4.
(14) D-Ribulose 5-phosphate <=> D-Ribulose 1,5-bisphosphate. ATP + D-Ribulose 5-phosphate <=> ADP + D-Ribulose 1,5-bisphosphate (R01523, EC 2.7.1.19). Catalysed by phosphoribulokinase: JCM7686_2974.

## Reaction sequence 54 (genes listed for only part of it)
(1) Acetyl-CoA <=> Malonyl-CoA. Reaction R00742 (JCM7686_1574, JCM7686_3051, JCM7686_0551, JCM7686_1573, JCM7686_pAMI4p084), as in step 1 of reaction sequence 34.
(2) Malonyl-CoA <=> 3-Oxopropanoate. Reaction R00740. No gene is listed for this step.
(3) 3-Oxopropanoate <=> 3-Hydroxypropanoate. Reaction R09289. No gene is listed for this step.
(4) 3-Hydroxypropanoate <=> 3-Hydroxypropionyl-CoA. Reaction R09286. No gene is listed for this step.
(5) 3-Hydroxypropionyl-CoA <=> Propenoyl-CoA. 3-Hydroxypropionyl-CoA <=> Propenoyl-CoA + H2O (R03045, EC 4.2.1.17). Catalysed by 3-hydroxyacyl-CoA dehydrogenase / enoyl-CoA hydratase / 3-hydroxybutyryl-CoA epimerase: JCM7686_0626.
(6) Propenoyl-CoA <=> Propanoyl-CoA. Propanoyl-CoA + NADP+ <=> Propenoyl-CoA + NADPH + H+ (R00919, EC 1.3.1.-). Catalysed by acrylyl-CoA reductase (NADPH): JCM7686_1721.
(7) Propanoyl-CoA <=> (S)-Methylmalonyl-CoA. Reaction R01859 (JCM7686_1909, JCM7686_1905, JCM7686_pAMI4p084), as in step 12 of reaction sequence 2.
(8) (S)-Methylmalonyl-CoA <=> (R)-Methylmalonyl-CoA. Reaction R02765 (JCM7686_2438), as in step 13 of reaction sequence 2.
(9) (R)-Methylmalonyl-CoA <=> Succinyl-CoA. Reaction R00833 (JCM7686_1912), as in step 14 of reaction sequence 2.
(10) Succinyl-CoA <=> Succinate. Reaction R00406. No gene is listed for this step.
(11) Succinate <=> Fumarate. Reaction R02164 (JCM7686_2567, JCM7686_2564, JCM7686_2569, JCM7686_2568), as in step 8 of reaction sequence 3.
(12) Fumarate <=> (S)-Malate. Reaction R01082 (JCM7686_0865), as in step 9 of reaction sequence 3.
(13) (S)-Malate <=> L-Malyl-CoA. Reaction R00406. No gene is listed for this step.
(14) L-Malyl-CoA <=> Acetyl-CoA + Glyoxylate. Reaction R00473 (JCM7686_2763, JCM7686_3168), as in step 10 of reaction sequence 2.
(15) From the product of step 6: Propanoyl-CoA <=> L-erythro-3-Methylmalyl-CoA. Reaction R00934 (JCM7686_2763, JCM7686_3168), as in step 9 of reaction sequence 2.
(16) L-erythro-3-Methylmalyl-CoA <=> 2-Methylfumaryl-CoA. Reaction R05076 (JCM7686_2571), as in step 8 of reaction sequence 2.
(17) 2-Methylfumaryl-CoA <=> 3-Methylfumaryl-CoA. Reaction R09283. No gene is listed for this step.
(18) 3-Methylfumaryl-CoA <=> (3S)-Citramalyl-CoA. Reaction R09282. No gene is listed for this step.
(19) (3S)-Citramalyl-CoA <=> Acetyl-CoA + Pyruvate (R00237, EC 4.1.3.25). Catalysed by malyl-CoA/(S)-citramalyl-CoA lyase: JCM7686_2763, JCM7686_3168.

## Reaction sequence 55 (genes listed for only part of it)
(1) GTP <=> Formamidopyrimidine nucleoside triphosphate. GTP + H2O <=> Formamidopyrimidine nucleoside triphosphate (R00428, EC 3.5.4.16). Catalysed by GTP cyclohydrolase IB: JCM7686_0942.
(2) Formamidopyrimidine nucleoside triphosphate <=> 2,5-Diaminopyrimidine nucleoside triphosphate. Formamidopyrimidine nucleoside triphosphate + H2O <=> 2,5-Diaminopyrimidine nucleoside triphosphate + Formate (R05046, EC 3.5.4.16). Catalysed by GTP cyclohydrolase IB: JCM7686_0942.
(3) 2,5-Diaminopyrimidine nucleoside triphosphate <=> 2,5-Diamino-6-(5'-triphosphoryl-3',4'-trihydroxy-2'-oxopentyl)-amino-4-oxopyrimidine (R05048, EC 3.5.4.16). Catalysed by GTP cyclohydrolase IB: JCM7686_0942.
(4) 2,5-Diamino-6-(5'-triphosphoryl-3',4'-trihydroxy-2'-oxopentyl)-amino-4-oxopyrimidine <=> 7,8-Dihydroneopterin 3'-triphosphate. 7,8-Dihydroneopterin 3'-triphosphate + H2O <=> 2,5-Diamino-6-(5'-triphosphoryl-3',4'-trihydroxy-2'-oxopentyl)-amino-4-oxopyrimidine (R04639, EC 3.5.4.16). Catalysed by GTP cyclohydrolase IB: JCM7686_0942.
(5) 7,8-Dihydroneopterin 3'-triphosphate <=> Dihydroneopterin phosphate. Reaction R04638. No gene is listed for this step.
(6) Dihydroneopterin phosphate <=> 7,8-Dihydroneopterin. Reaction R04621. No gene is listed for this step.
- Alternative to steps 5-6: 7,8-Dihydroneopterin 3'-triphosphate <=> 7,8-Dihydroneopterin. 7,8-Dihydroneopterin 3'-triphosphate + 3 H2O <=> 7,8-Dihydroneopterin + 3 Orthophosphate (R04620, EC 3.1.3.1). Catalysed by alkaline phosphatase: JCM7686_3361.
(7) 7,8-Dihydroneopterin <=> 6-(Hydroxymethyl)-7,8-dihydropterin. 7,8-Dihydroneopterin <=> Glycolaldehyde + 6-(Hydroxymethyl)-7,8-dihydropterin (R03504, EC 4.1.2.25). Catalysed by 7,8-dihydroneopterin aldolase/epimerase/oxygenase: JCM7686_2600.
(8) 6-(Hydroxymethyl)-7,8-dihydropterin <=> 6-Hydroxymethyl-7,8-dihydropterin diphosphate. ATP + 6-(Hydroxymethyl)-7,8-dihydropterin <=> AMP + 6-Hydroxymethyl-7,8-dihydropterin diphosphate (R03503, EC 2.7.6.3). Catalysed by 2-amino-4-hydroxy-6-hydroxymethyldihydropteridine diphosphokinase: JCM7686_1950.
(9) From the product of step 7: 6-(Hydroxymethyl)-7,8-dihydropterin <=> Dihydropteroate. 6-(Hydroxymethyl)-7,8-dihydropterin + 4-Aminobenzoate <=> Dihydropteroate + H2O (R03066, EC 2.5.1.15). Catalysed by dihydropteroate synthase: JCM7686_2599.
(10) From the product of step 8: 6-Hydroxymethyl-7,8-dihydropterin diphosphate <=> Dihydropteroate. 6-Hydroxymethyl-7,8-dihydropterin diphosphate + 4-Aminobenzoate <=> Diphosphate + Dihydropteroate (R03067, EC 2.5.1.15). Catalysed by dihydropteroate synthase: JCM7686_2599.
(11) Dihydropteroate <=> Dihydrofolate. ATP + Dihydropteroate + L-Glutamate <=> ADP + Orthophosphate + Dihydrofolate (R02237, EC 6.3.2.12, 6.3.2.17). Catalysed by dihydrofolate synthase / folylpolyglutamate synthase: JCM7686_0550.
(12) Dihydrofolate <=> Tetrahydrofolate. Reaction R00936 or R00939. No gene is listed for this step.

## Reaction sequence 56 (genes listed for only part of it)
(1) Acetyl-CoA <=> Pyruvate. Reaction R01196 or R10866. No gene is listed for this step.
(2) Pyruvate <=> Phosphoenolpyruvate. Reaction R00206 (JCM7686_2602), as in step 2 of reaction sequence 49.
(3) Phosphoenolpyruvate <=> Oxaloacetate. Orthophosphate + Oxaloacetate <=> H2O + Phosphoenolpyruvate + CO2 (R00345, EC 4.1.1.31). Catalysed by phosphoenolpyruvate carboxylase: JCM7686_2769.
- Alternative to steps 2-3: Pyruvate <=> Oxaloacetate. ATP + Pyruvate + HCO3- <=> ADP + Orthophosphate + Oxaloacetate (R00344, EC 6.4.1.1). Catalysed by pyruvate carboxylase: JCM7686_0561.
(4) Oxaloacetate <=> (S)-Malate. Reaction R00342 (JCM7686_2576), as in step 10 of reaction sequence 3.
(5) (S)-Malate <=> Fumarate. Reaction R01082 (JCM7686_0865), as in step 9 of reaction sequence 3.
(6) Fumarate <=> Succinate. Reaction R02164 (JCM7686_2567, JCM7686_2564, JCM7686_2569, JCM7686_2568), as in step 8 of reaction sequence 3.
(7) Succinate <=> Succinyl-CoA. Reaction R00405 (JCM7686_2580, JCM7686_2578), as in step 7 of reaction sequence 3.
(8) Succinyl-CoA <=> 2-Oxoglutarate. Reaction R01197. No gene is listed for this step.
(9) 2-Oxoglutarate <=> Isocitrate. Reaction R00267 (JCM7686_2826), as in step 3 of reaction sequence 3.
(10) Isocitrate <=> cis-Aconitate. Reaction R01900 (JCM7686_0938), as in step 2 of reaction sequence 3.
(11) cis-Aconitate <=> Citrate. Reaction R01325 (JCM7686_0938), as in step 2 of reaction sequence 3.
(12) Citrate <=> (3S)-Citryl-CoA. Reaction R01322. No gene is listed for this step.
(13) (3S)-Citryl-CoA <=> Oxaloacetate + Acetyl-CoA. Reaction R00354. No gene is listed for this step.

## Reaction sequence 57 (genes listed for only part of it)
(1) 5-Phospho-alpha-D-ribose 1-diphosphate <=> 1-(5-Phospho-D-ribosyl)-ATP. 1-(5-Phospho-D-ribosyl)-ATP + Diphosphate <=> ATP + 5-Phospho-alpha-D-ribose 1-diphosphate (R01071, EC 2.4.2.17). Catalysed by ATP phosphoribosyltransferase: JCM7686_0852; ATP phosphoribosyltransferase regulatory subunit: JCM7686_0851.
(2) 1-(5-Phospho-D-ribosyl)-ATP <=> Phosphoribosyl-AMP. 1-(5-Phospho-D-ribosyl)-ATP + H2O <=> Phosphoribosyl-AMP + Diphosphate (R04035, EC 3.6.1.31). Catalysed by phosphoribosyl-ATP pyrophosphohydrolase: JCM7686_0888.
(3) Phosphoribosyl-AMP <=> 5-(5-Phospho-D-ribosylaminoformimino)-1-(5-phosphoribosyl)-imidazole-4-carboxamide. Phosphoribosyl-AMP + H2O <=> 5-(5-Phospho-D-ribosylaminoformimino)-1-(5-phosphoribosyl)-imidazole-4-carboxamide (R04037, EC 3.5.4.19). Catalysed by phosphoribosyl-AMP cyclohydrolase: JCM7686_2215.
(4) 5-(5-Phospho-D-ribosylaminoformimino)-1-(5-phosphoribosyl)-imidazole-4-carboxamide <=> N-(5'-Phospho-D-1'-ribulosylformimino)-5-amino-1-(5''-phospho-D-ribosyl)-4-imidazolecarboxamide (R04640, EC 5.3.1.16). Catalysed by phosphoribosylformimino-5-aminoimidazole carboxamide ribotide isomerase: JCM7686_0891.
(5) N-(5'-Phospho-D-1'-ribulosylformimino)-5-amino-1-(5''-phospho-D-ribosyl)-4-imidazolecarboxamide <=> D-erythro-1-(Imidazol-4-yl)glycerol 3-phosphate. N-(5'-Phospho-D-1'-ribulosylformimino)-5-amino-1-(5''-phospho-D-ribosyl)-4-imidazolecarboxamide + L-Glutamine <=> D-erythro-1-(Imidazol-4-yl)glycerol 3-phosphate + 1-(5'-Phosphoribosyl)-5-amino-4-imidazolecarboxamide + L-Glutamate (R04558, EC 4.3.2.10). Catalysed by imidazole glycerol-phosphate synthase subunit HisF: JCM7686_0889; imidazole glycerol-phosphate synthase subunit HisH: JCM7686_0893.
(6) D-erythro-1-(Imidazol-4-yl)glycerol 3-phosphate <=> 3-(Imidazol-4-yl)-2-oxopropyl phosphate. D-erythro-1-(Imidazol-4-yl)glycerol 3-phosphate <=> 3-(Imidazol-4-yl)-2-oxopropyl phosphate + H2O (R03457, EC 4.2.1.19). Catalysed by imidazoleglycerol-phosphate dehydratase: JCM7686_0894.
(7) 3-(Imidazol-4-yl)-2-oxopropyl phosphate <=> L-Histidinol phosphate. L-Histidinol phosphate + 2-Oxoglutarate <=> 3-(Imidazol-4-yl)-2-oxopropyl phosphate + L-Glutamate (R03243, EC 2.6.1.9). Catalysed by histidinol-phosphate aminotransferase: JCM7686_0461, JCM7686_0961.
(8) L-Histidinol phosphate <=> L-Histidinol. Reaction R03013. No gene is listed for this step.
(9) L-Histidinol <=> L-Histidinal. L-Histidinol + NAD+ <=> L-Histidinal + NADH + H+ (R03012, EC 1.1.1.23). Catalysed by histidinol dehydrogenase: JCM7686_0832.
(10) L-Histidinal <=> L-Histidine. L-Histidinal + H2O + NAD+ <=> L-Histidine + NADH + H+ (R01163, EC 1.1.1.23). Catalysed by histidinol dehydrogenase: JCM7686_0832.

## Reaction sequence 58
(1) Glycine <=> L-Serine. Reaction R00945 (JCM7686_1666, JCM7686_2770, JCM7686_2900, JCM7686_pAMI5p249), as in step 1 of reaction sequence 30.
(2) L-Serine <=> Hydroxypyruvate. L-Serine + Glyoxylate <=> Hydroxypyruvate + Glycine (R00588, EC 2.6.1.45). Catalysed by alanine-glyoxylate transaminase / serine-glyoxylate transaminase / serine-pyruvate transaminase: JCM7686_1647.
(3) Hydroxypyruvate <=> D-Glycerate. D-Glycerate + NAD+ <=> Hydroxypyruvate + NADH + H+ (R01388, EC 1.1.1.26, 1.1.1.81). Catalysed by glyoxylate reductase: JCM7686_2867; glyoxylate/hydroxypyruvate reductase: JCM7686_1610.
(4) D-Glycerate <=> 2-Phospho-D-glycerate. D-Glycerate + ATP <=> 2-Phospho-D-glycerate + ADP (R08572, EC 2.7.1.165). Catalysed by glycerate 2-kinase: JCM7686_pAMI5p028.
(5) 2-Phospho-D-glycerate <=> Phosphoenolpyruvate. Reaction R00658 (JCM7686_1636), as in step 2 of reaction sequence 13.
(6) Phosphoenolpyruvate <=> Oxaloacetate. Reaction R00345 (JCM7686_2769), as in step 3 of reaction sequence 56.
(7) Oxaloacetate <=> (S)-Malate. Reaction R00342 (JCM7686_2576), as in step 10 of reaction sequence 3.
(8) (S)-Malate <=> L-Malyl-CoA. ATP + (S)-Malate + CoA <=> ADP + Orthophosphate + L-Malyl-CoA (R01256, EC 6.2.1.9). Catalysed by malate-CoA ligase subunit alpha: JCM7686_2767; malate-CoA ligase subunit beta: JCM7686_2766.
(9) L-Malyl-CoA <=> Glyoxylate. Reaction R00473 (JCM7686_2763, JCM7686_3168), as in step 10 of reaction sequence 2.
(10) Glyoxylate <=> Glycine. Reaction R00588 (JCM7686_1647), as in step 2 of reaction sequence 58.

## Reaction sequence 59 (genes listed for only part of it)
(1) UDP-N-acetyl-alpha-D-glucosamine <=> UDP-3-O-(3-hydroxytetradecanoyl)-N-acetylglucosamine. (3R)-3-Hydroxytetradecanoyl-[acyl-carrier protein] + UDP-N-acetyl-alpha-D-glucosamine <=> Acyl-carrier protein + UDP-3-O-(3-hydroxytetradecanoyl)-N-acetylglucosamine (R04567, EC 2.3.1.129). Catalysed by UDP-N-acetylglucosamine acyltransferase: JCM7686_1070.
(2) UDP-3-O-(3-hydroxytetradecanoyl)-N-acetylglucosamine <=> UDP-3-O-(3-hydroxytetradecanoyl)-D-glucosamine. UDP-3-O-(3-hydroxytetradecanoyl)-N-acetylglucosamine + H2O <=> UDP-3-O-(3-hydroxytetradecanoyl)-D-glucosamine + Acetate (R04587, EC 3.5.1.108). Catalysed by UDP-3-O-[3-hydroxymyristoyl] N-acetylglucosamine deacetylase: JCM7686_0691.
(3) UDP-3-O-(3-hydroxytetradecanoyl)-D-glucosamine <=> UDP-2,3-bis(3-hydroxytetradecanoyl)glucosamine. UDP-3-O-(3-hydroxytetradecanoyl)-D-glucosamine + (3R)-3-Hydroxytetradecanoyl-[acyl-carrier protein] <=> UDP-2,3-bis(3-hydroxytetradecanoyl)glucosamine + Acyl-carrier protein (R04550, EC 2.3.1.191). Catalysed by UDP-3-O-[3-hydroxymyristoyl] glucosamine N-acyltransferase: JCM7686_1493.
(4) UDP-2,3-bis(3-hydroxytetradecanoyl)glucosamine <=> Lipid X. UDP-2,3-bis(3-hydroxytetradecanoyl)glucosamine + H2O <=> UMP + Lipid X (R04549, EC 3.6.1.54). Catalysed by UDP-2,3-diacylglucosamine hydrolase: JCM7686_1071.
(5) UDP-2,3-bis(3-hydroxytetradecanoyl)glucosamine + Lipid X <=> Lipid A disaccharide. UDP-2,3-bis(3-hydroxytetradecanoyl)glucosamine + Lipid X <=> UDP + Lipid A disaccharide (R04606, EC 2.4.1.182). Catalysed by lipid-A-disaccharide synthase: JCM7686_1072.
(6) Lipid A disaccharide <=> 2,3,2'3'-Tetrakis(3-hydroxytetradecanoyl)-D-glucosaminyl-1,6-beta-D-glucosamine 1,4'-bisphosphate. ATP + Lipid A disaccharide <=> ADP + 2,3,2'3'-Tetrakis(3-hydroxytetradecanoyl)-D-glucosaminyl-1,6-beta-D-glucosamine 1,4'-bisphosphate (R04657, EC 2.7.1.130). Catalysed by tetraacyldisaccharide 4'-kinase: JCM7686_3069.
(7) 2,3,2'3'-Tetrakis(3-hydroxytetradecanoyl)-D-glucosaminyl-1,6-beta-D-glucosamine 1,4'-bisphosphate <=> 3-Deoxy-D-manno-octulosonyl-lipid IV(A). 2,3,2'3'-Tetrakis(3-hydroxytetradecanoyl)-D-glucosaminyl-1,6-beta-D-glucosamine 1,4'-bisphosphate + CMP-3-deoxy-D-manno-octulosonate <=> 3-Deoxy-D-manno-octulosonyl-lipid IV(A) + CMP (R04658, EC 2.4.99.12). Catalysed by 3-deoxy-D-manno-octulosonic-acid transferase: JCM7686_2972, JCM7686_3068.
(8) 3-Deoxy-D-manno-octulosonyl-lipid IV(A) <=> KDO2-lipid IVA. 3-Deoxy-D-manno-octulosonyl-lipid IV(A) + CMP-3-deoxy-D-manno-octulosonate <=> KDO2-lipid IVA + CMP (R05074, EC 2.4.99.13). Catalysed by 3-deoxy-D-manno-octulosonic-acid transferase: JCM7686_2972, JCM7686_3068.
(9) KDO2-lipid IVA <=> Lauroyl-KDO2-lipid IV(A). Dodecanoyl-[acyl-carrier protein] + KDO2-lipid IVA <=> Lauroyl-KDO2-lipid IV(A) + Acyl-carrier protein (R05146, EC 2.3.1.241). Catalysed by Kdo2-lipid IVA lauroyltransferase/acyltransferase: JCM7686_1572.
(10) Lauroyl-KDO2-lipid IV(A) <=> KDO2-lipid A. Reaction R05075. No gene is listed for this step.

## Reaction sequence 60 (genes listed for only part of it)
(1) D-Ribulose 1,5-bisphosphate <=> 2-Phosphoglycolate + 3-Phospho-D-glycerate. Reaction R03140. No gene is listed for this step.
(2) 2-Phosphoglycolate <=> Glycolate. 2-Phosphoglycolate + H2O <=> Glycolate + Orthophosphate (R01334, EC 3.1.3.18). Catalysed by phosphoglycolate phosphatase: JCM7686_1502, JCM7686_2521, JCM7686_3177.
(3) Glycolate + Oxygen <=> Glyoxylate + Hydrogen peroxide (R00475, EC 1.1.3.15). Catalysed by glycolate dehydrogenase FAD-linked subunit: JCM7686_2356; glycolate dehydrogenase FAD-binding subunit: JCM7686_2355; glycolate dehydrogenase iron-sulfur subunit: JCM7686_2354.
(4) Hydrogen peroxide => Oxygen. 2 Hydrogen peroxide <=> Oxygen + 2 H2O (R00009, EC 1.11.1.6). Catalysed by catalase: JCM7686_pAMI4p330.
(5) From the product of step 3: Glyoxylate + L-Glutamate <=> 2-Oxoglutarate + Glycine. Glycine + 2-Oxoglutarate <=> Glyoxylate + L-Glutamate (R00372, EC 2.6.1.44, 2.6.1.-). Catalysed by alanine-glyoxylate transaminase / serine-glyoxylate transaminase / serine-pyruvate transaminase: JCM7686_1647; 2-aminoadipate transaminase: JCM7686_0209.
- Alternative to step 5: Glyoxylate <=> Glycine. L-Alanine + Glyoxylate <=> Pyruvate + Glycine (R00369, EC 2.6.1.44, 2.6.1.-). Catalysed by alanine-glyoxylate transaminase / serine-glyoxylate transaminase / serine-pyruvate transaminase: JCM7686_1647; 2-aminoadipate transaminase: JCM7686_0209.
(6) Glycine <=> L-Serine. Reaction R00945 (JCM7686_1666, JCM7686_2770, JCM7686_2900, JCM7686_pAMI5p249), as in step 1 of reaction sequence 30.
(7) L-Serine + Glyoxylate <=> Hydroxypyruvate + Glycine. Reaction R00588 (JCM7686_1647), as in step 2 of reaction sequence 58.
(8) Hydroxypyruvate <=> D-Glycerate. Reaction R01388 (JCM7686_2867, JCM7686_1610), as in step 3 of reaction sequence 58. Alternatively: D-Glycerate + NADP+ <=> Hydroxypyruvate + NADPH + H+ (R01392, EC 1.1.1.79, 1.1.1.81). Catalysed by glyoxylate/hydroxypyruvate reductase: JCM7686_1610.
(9) D-Glycerate <=> 3-Phospho-D-glycerate. Reaction R01514. No gene is listed for this step.
(10) From the product of step 7: Glycine <=> Ammonia. Reaction R01221 (JCM7686_3375, JCM7686_pAMI4p131, JCM7686_pAMI4p132, JCM7686_2526, JCM7686_2588, JCM7686_3331, JCM7686_3377, JCM7686_pAMI1p090, JCM7686_pAMI6p069, JCM7686_pAMI6p074, JCM7686_3376), as in step 4 of reaction sequence 32.

## Reaction sequence 61 (genes listed for only part of it)
(1) Uroporphyrinogen III <=> Precorrin 2. 2 S-Adenosyl-L-methionine + Uroporphyrinogen III <=> 2 S-Adenosyl-L-homocysteine + Precorrin 2 (R03194, EC 2.1.1.107). Catalysed by uroporphyrin-III C-methyltransferase: JCM7686_0355.
(2) Precorrin 2 <=> Precorrin 3A. S-Adenosyl-L-methionine + Precorrin 2 <=> S-Adenosyl-L-homocysteine + Precorrin 3A + H+ (R03948, EC 2.1.1.130). Catalysed by precorrin-2/cobalt-factor-2 C20-methyltransferase: JCM7686_1183.
(3) Precorrin 3A <=> Precorrin 3B. Reaction R05217. No gene is listed for this step.
(4) Precorrin 3B <=> Precorrin 4. S-Adenosyl-L-methionine + Precorrin 3B <=> S-Adenosyl-L-homocysteine + Precorrin 4 (R05180, EC 2.1.1.131). Catalysed by precorrin-3B C17-methyltransferase / cobalt-factor III methyltransferase: JCM7686_1182.
(5) Precorrin 4 <=> Precorrin 5. S-Adenosyl-L-methionine + Precorrin 4 <=> S-Adenosyl-L-homocysteine + Precorrin 5 (R05181, EC 2.1.1.133). Catalysed by precorrin-4/cobalt-precorrin-4 C11-methyltransferase: JCM7686_1178.
(6) Precorrin 5 <=> Precorrin 6X. Precorrin 6X + Acetate + S-Adenosyl-L-homocysteine <=> Precorrin 5 + S-Adenosyl-L-methionine + H2O (R05219, EC 2.1.1.152). Catalysed by precorrin-6A synthase: JCM7686_1176.
(7) Precorrin 6X <=> Precorrin 6Y. Precorrin 6Y + NADP+ <=> Precorrin 6X + NADPH + H+ (R05150, EC 1.3.1.54). Catalysed by precorrin-6A/cobalt-precorrin-6A reductase: JCM7686_1180.
(8) Precorrin 6Y <=> Precorrin 8X. 2 S-Adenosyl-L-methionine + Precorrin 6Y <=> 2 S-Adenosyl-L-homocysteine + Precorrin 8X + CO2 (R05149, EC 2.1.1.132). Catalysed by precorrin-6B C5,15-methyltransferase / cobalt-precorrin-6B C5,C15-methyltransferase: JCM7686_1181.
(9) Precorrin 8X <=> Hydrogenobyrinate. Reaction R05177. No gene is listed for this step.
(10) Hydrogenobyrinate <=> Hydrogenobyrinate a,c diamide. Hydrogenobyrinate + 2 L-Glutamine + 2 ATP + 2 H2O <=> Hydrogenobyrinate a,c diamide + 2 Orthophosphate + 2 L-Glutamate + 2 ADP (R05224, EC 6.3.5.9). Catalysed by cobyrinic acid a,c-diamide synthase: JCM7686_1177.
(11) Hydrogenobyrinate a,c diamide <=> Cob(II)yrinate a,c diamide. Hydrogenobyrinate a,c diamide + Cobalt ion + ATP + H2O <=> Cob(II)yrinate a,c diamide + Orthophosphate + ADP + H+ (R05227, EC 6.6.1.2). Catalysed by cobaltochelatase CobN: JCM7686_1185; cobaltochelatase CobS: JCM7686_2448; cobaltochelatase CobT: JCM7686_2450.

## Reaction sequence 62 (genes listed for only part of it)
(1) Uroporphyrinogen III <=> Precorrin 2. Reaction R03194 (JCM7686_0355), as in step 1 of reaction sequence 61.
(2) Precorrin 2 <=> Sirohydrochlorin. Reaction R03947. No gene is listed for this step.
(3) Sirohydrochlorin <=> Cobalt-sirohydrochlorin. Reaction R05807. No gene is listed for this step.
(4) Cobalt-sirohydrochlorin <=> Cobalt-factor III. Cobalt-sirohydrochlorin + S-Adenosyl-L-methionine <=> Cobalt-factor III + S-Adenosyl-L-homocysteine (R05808, EC 2.1.1.151). Catalysed by precorrin-2/cobalt-factor-2 C20-methyltransferase: JCM7686_1183.
(5) Cobalt-factor III <=> Cobalt-precorrin 4. S-Adenosyl-L-methionine + Cobalt-factor III + Reduced acceptor <=> S-Adenosyl-L-homocysteine + Cobalt-precorrin 4 + Acceptor (R11580, EC 2.1.1.272). Catalysed by precorrin-3B C17-methyltransferase / cobalt-factor III methyltransferase: JCM7686_1182.
(6) Cobalt-precorrin 4 <=> Cobalt-precorrin 5A. Cobalt-precorrin 4 + S-Adenosyl-L-methionine <=> Cobalt-precorrin 5A + S-Adenosyl-L-homocysteine (R05810, EC 2.1.1.271). Catalysed by precorrin-4/cobalt-precorrin-4 C11-methyltransferase: JCM7686_1178.
(7) Cobalt-precorrin 5A <=> Cobalt-precorrin 5B. Cobalt-precorrin 5A + H2O <=> Cobalt-precorrin 5B + Acetaldehyde (R07772, EC 3.7.1.12). Catalysed by cobalt-precorrin 5A hydrolase: JCM7686_1179.
(8) Cobalt-precorrin 5B <=> Cobalt-precorrin 6. Reaction R07773. No gene is listed for this step.
(9) Cobalt-precorrin 6 <=> Cobalt-dihydro-precorrin 6. Cobalt-precorrin 6 + NADH + H+ <=> Cobalt-dihydro-precorrin 6 + NAD+ (R05812, EC 1.3.1.106). Catalysed by precorrin-6A/cobalt-precorrin-6A reductase: JCM7686_1180.
(10) Cobalt-dihydro-precorrin 6 <=> Cobalt-precorrin 7. Cobalt-dihydro-precorrin 6 + S-Adenosyl-L-methionine <=> Cobalt-precorrin 7 + S-Adenosyl-L-homocysteine + CO2 (R07774, EC 2.1.1.196). Catalysed by precorrin-6B C5,15-methyltransferase / cobalt-precorrin-6B C5,C15-methyltransferase: JCM7686_1181.
(11) Cobalt-precorrin 7 <=> Cobalt-precorrin 8. Cobalt-precorrin 7 + S-Adenosyl-L-methionine <=> Cobalt-precorrin 8 + S-Adenosyl-L-homocysteine (R07775, EC 2.1.1.289). Catalysed by precorrin-6B C5,15-methyltransferase / cobalt-precorrin-6B C5,C15-methyltransferase: JCM7686_1181.
(12) Cobalt-precorrin 8 <=> Cobyrinate. Reaction R05814. No gene is listed for this step.
(13) Cobyrinate <=> Cob(II)yrinate a,c diamide. Cobyrinate + 2 L-Glutamine + 2 ATP + 2 H2O <=> Cob(II)yrinate a,c diamide + 2 L-Glutamate + 2 ADP + 2 Orthophosphate (R05815, EC 6.3.5.11). Catalysed by cobyrinic acid a,c-diamide synthase: JCM7686_1177.

## Reaction sequence 63 (genes listed for only part of it)
(1) GTP <=> 2,5-Diamino-6-(5-phospho-D-ribosylamino)pyrimidin-4(3H)-one. GTP + 4 H2O <=> Formate + 2,5-Diamino-6-(5-phospho-D-ribosylamino)pyrimidin-4(3H)-one + 2 Orthophosphate (R00425, EC 3.5.4.25). Catalysed by GTP cyclohydrolase II: JCM7686_3404; 3,4-dihydroxy 2-butanone 4-phosphate synthase / GTP cyclohydrolase II: JCM7686_1541.
(2) 2,5-Diamino-6-(5-phospho-D-ribosylamino)pyrimidin-4(3H)-one <=> 5-Amino-6-(5'-phosphoribosylamino)uracil. 2,5-Diamino-6-(5-phospho-D-ribosylamino)pyrimidin-4(3H)-one + H2O <=> 5-Amino-6-(5'-phosphoribosylamino)uracil + Ammonia (R03459, EC 3.5.4.26). Catalysed by diaminohydroxyphosphoribosylaminopyrimidine deaminase / 5-amino-6-(5-phosphoribosylamino)uracil reductase: JCM7686_1546.
(3) 5-Amino-6-(5'-phosphoribosylamino)uracil <=> 5-Amino-6-(5'-phospho-D-ribitylamino)uracil. 5-Amino-6-(5'-phospho-D-ribitylamino)uracil + NADP+ <=> 5-Amino-6-(5'-phosphoribosylamino)uracil + NADPH + H+ (R03458, EC 1.1.1.193). Catalysed by diaminohydroxyphosphoribosylaminopyrimidine deaminase / 5-amino-6-(5-phosphoribosylamino)uracil reductase: JCM7686_1546.
(4) 5-Amino-6-(5'-phospho-D-ribitylamino)uracil <=> 5-Amino-6-(1-D-ribitylamino)uracil. Reaction R07280. No gene is listed for this step.
(5) New starting compound: D-Ribulose 5-phosphate <=> L-3,4-Dihydroxybutan-2-one 4-phosphate. D-Ribulose 5-phosphate <=> L-3,4-Dihydroxybutan-2-one 4-phosphate + Formate (R07281, EC 4.1.99.12). Catalysed by 3,4-dihydroxy 2-butanone 4-phosphate synthase / GTP cyclohydrolase II: JCM7686_1541.
(6) 5-Amino-6-(1-D-ribitylamino)uracil + L-3,4-Dihydroxybutan-2-one 4-phosphate <=> 6,7-Dimethyl-8-(D-ribityl)lumazine. 5-Amino-6-(1-D-ribitylamino)uracil + L-3,4-Dihydroxybutan-2-one 4-phosphate <=> 6,7-Dimethyl-8-(D-ribityl)lumazine + 2 H2O + Orthophosphate (R04457, EC 2.5.1.78). Catalysed by 6,7-dimethyl-8-ribityllumazine synthase: JCM7686_1540, JCM7686_2597.
(7) 6,7-Dimethyl-8-(D-ribityl)lumazine <=> Riboflavin. 2 6,7-Dimethyl-8-(D-ribityl)lumazine <=> Riboflavin + 5-Amino-6-(1-D-ribitylamino)uracil (R00066, EC 2.5.1.9). Catalysed by riboflavin synthase: JCM7686_1543.
(8) Riboflavin <=> FMN. ATP + Riboflavin <=> ADP + FMN (R00549, EC 2.7.1.26). Catalysed by riboflavin kinase / FMN adenylyltransferase: JCM7686_1381, JCM7686_pAMI6p008.
(9) FMN <=> FAD. ATP + FMN <=> Diphosphate + FAD (R00161, EC 2.7.7.2). Catalysed by riboflavin kinase / FMN adenylyltransferase: JCM7686_1381, JCM7686_pAMI6p008.

## Reaction sequence 64 (genes listed for only part of it)
(1) L-Aspartate <=> 4-Phospho-L-aspartate. Reaction R00480 (JCM7686_2962), as in step 1 of reaction sequence 7.
(2) 4-Phospho-L-aspartate <=> L-Aspartate 4-semialdehyde. Reaction R02291 (JCM7686_3419), as in step 2 of reaction sequence 7.
(3) L-Aspartate 4-semialdehyde <=> L-Homoserine. L-Homoserine + NAD+ <=> L-Aspartate 4-semialdehyde + NADH + H+ (R01773, EC 1.1.1.3). Catalysed by homoserine dehydrogenase: JCM7686_1915. Alternatively: L-Homoserine + NADP+ <=> L-Aspartate 4-semialdehyde + NADPH + H+ (R01775, EC 1.1.1.3). Catalysed by homoserine dehydrogenase: JCM7686_1915.
(4) L-Homoserine <=> O-Succinyl-L-homoserine. Succinyl-CoA + L-Homoserine <=> CoA + O-Succinyl-L-homoserine (R01777, EC 2.3.1.46). Catalysed by homoserine O-succinyltransferase/O-acetyltransferase: JCM7686_0677.
(5) O-Succinyl-L-homoserine <=> L-Cystathionine. Reaction R03260. No gene is listed for this step.
(6) From the product of step 3: L-Homoserine <=> O-Phospho-L-homoserine. Reaction R01771. No gene is listed for this step.
(7) O-Phospho-L-homoserine <=> L-Cystathionine. Reaction R13363. No gene is listed for this step.
(8) L-Cystathionine <=> L-Homocysteine. L-Cystathionine + H2O <=> L-Homocysteine + Ammonia + Pyruvate (R01286, EC 4.4.1.13). Catalysed by cysteine-S-conjugate beta-lyase: JCM7686_0453.

This pathway is Metabolic pathways - Paracoccus aminophilus.
KEGG pathway pami01100
